One subsystem of AGORA2 Bifidobacterium breve JCM 7019, a genome-scale metabolic model of Bifidobacterium breve JCM 7019, version 2.01: 10 reactions and 8 genes.

- 5-amino-1-(5-phospho-D-ribosyl)imidazole + H2O => 4-Amino-5-hydroxymethyl-2-methylpyrimidine + glycolaldehyde + 0.5 O2 + phosphate in the cytosol. 4-amino-5-hydroxymethyl-2-methylpyrimidine synthetase, encoded by B7019_RS07130.
- 4-Amino-5-hydroxymethyl-2-methylpyrimidine + ATP => 4-Amino-2-methyl-5-phosphomethylpyrimidine + ADP + H+ in the cytosol. hydroxymethylpyrimidine kinase (ATP) (EC 2.7.1.49), encoded by B7019_RS07140.
- 4-Amino-2-methyl-5-phosphomethylpyrimidine + ATP => 2-Methyl-4-amino-5-hydroxymethylpyrimidine diphosphate + ADP in the cytosol. phosphomethylpyrimidine kinase (EC 2.7.4.7), encoded by B7019_RS07140.
- 2-Methyl-4-amino-5-hydroxymethylpyrimidine diphosphate + 4-Methyl-5-(2-phosphoethyl)-thiazole + H+ => Diphosphate + Thiamin monophosphate in the cytosol. thiamine-phosphate diphosphorylase (EC 2.5.1.3), no gene assigned.
- H2O + Thiamin monophosphate => phosphate + Thiamin in the cytosol. Thiamin Phosphatase (EC 3.1.3.1, 3.1.3.100, 3.1.3.2), no gene assigned.
- ATP + Thiamin => AMP + H+ + Thiamine diphosphate in the cytosol. Thiamin Pyrophosphokinase (Ec 2.7.6.2), encoded by B7019_RS06690.
- ATP + Thiamin monophosphate => ADP + Thiamine diphosphate in the cytosol. thiamine-phosphate kinase (EC 2.7.4.16), no gene assigned.
- 5-amino-1-(5-phospho-D-ribosyl)imidazole + H2O + NAD+ => 4-Amino-2-methyl-5-phosphomethylpyrimidine + 2 Formate + 3 H+ + NADH in the cytosol. 4-amino-2-methyl-5-phosphomethylpyrimidine synthetase, no gene assigned.
- 4-Methyl-5-(2-hydroxyethyl)-thiazole + ATP => 4-Methyl-5-(2-phosphoethyl)-thiazole + ADP + H+ in the cytosol. hydroxyethylthiazole kinase (EC 2.7.1.50), encoded by B7019_RS07125.
- ATP + L-cysteine + 1-deoxy-D-xylulose 5-phosphate + L-tyrosine => 4-Hydroxy-benzyl alcohol + 4-Methyl-5-(2-phosphoethyl)-thiazole + L-alanine + AMP + CO2 + H2O + H+ + Diphosphate in the cytosol. thiazole phosphate synthesis, encoded by B7019_RS03355 and unknown gene and B7019_RS03350 and unknown gene and B7019_RS03345 and B7019_RS06620.

Subsystem: Thiamine metabolism